ViNE (diCenzo-GC/ViNE_Reconstruction): Reactions with no subsystem (part 11 of 26)
Organism: an organism or community that the file does not name
4400 reactions and 2880 genes.

- 100 BacteroidIIp_cpd00001 + 100 BacteroidIIp_cpd00002 + 31.05 BacteroidIIp_cpd00241 + 18.95 BacteroidIIp_cpd00115 + 31.05 BacteroidIIp_cpd00356 + 18.95 BacteroidIIp_cpd00357 -> 100 BacteroidIIp_cpd00067 + 100 BacteroidIIp_cpd00009 + 100 BacteroidIIp_cpd00008 + 100 BacteroidIIp_cpd00012 + BacteroidIIp_cpd11461 in the cytosol. DNA synthesis and partitioning, encoded by (BacteroidIIp_smc02789) and BacteroidIIp_smc01375 and BacteroidIIp_smc02905 and BacteroidIIp_smc01190 and BacteroidIIp_smc00415 and BacteroidIIp_smc00586 and BacteroidIIp_smc02802 and BacteroidIIp_smc00561 and BacteroidIIp_smc01567 and BacteroidIIp_smc02857 and BacteroidIIp_smc01142 and BacteroidIIp_smc01233 and (BacteroidIIp_smc00018 or BacteroidIIp_smc02327 or BacteroidIIp_smc00867) and (BacteroidIIp_smc02850) and BacteroidIIp_smc01878 and BacteroidIIp_smc01231 and BacteroidIIp_smc02782 and BacteroidIIp_smc01761 and BacteroidIIp_smc01018 and BacteroidIIp_smc01364 and BacteroidIIp_smc00617 and BacteroidIIp_smc01167 and BacteroidIIp_smc02496 and BacteroidIIp_smc02800 and BacteroidIIp_smc02801.
- BacteroidIIp_cpd00002 + BacteroidIIp_cpd00177 <-> BacteroidIIp_cpd00008 + BacteroidIIp_cpd00115 in the cytosol. Nucleoside disphosphate kinase: dADP, encoded by BacteroidIIp_smc00595.
- BacteroidIIp_cpd00002 + BacteroidIIp_cpd00096 <-> BacteroidIIp_cpd00008 + BacteroidIIp_cpd00052 in the cytosol. Nucleoside diphosphate kinase: CDP, encoded by BacteroidIIp_smc00595.
- 100 BacteroidIIp_cpd00001 + 121.91 BacteroidIIp_cpd00002 + 28.09 BacteroidIIp_cpd00038 + 21.91 BacteroidIIp_cpd00062 + 28.09 BacteroidIIp_cpd00052 -> 100 BacteroidIIp_cpd00067 + 100 BacteroidIIp_cpd00009 + 100 BacteroidIIp_cpd00008 + 100 BacteroidIIp_cpd00012 + BacteroidIIp_cpd11613 in the cytosol. RNA transcription, encoded by BacteroidIIp_smc01285 and BacteroidIIp_smc01317 and BacteroidIIp_smc01316 and BacteroidIIp_smc02408 and BacteroidIIp_smc01563 and (BacteroidIIp_smc01218 or BacteroidIIp_sma0149) and BacteroidIIp_smc02912 and BacteroidIIp_smc01778 and BacteroidIIp_smc01322 and BacteroidIIp_smc02796 and BacteroidIIp_smc02700.
- BacteroidIIp_cpd00002 + BacteroidIIp_cpd00533 <-> BacteroidIIp_cpd00008 + BacteroidIIp_cpd00356 in the cytosol. Nucleoside diphosphate kinase: dCDP, encoded by BacteroidIIp_smc00595.
- BacteroidIIp_cpd00002 + BacteroidIIp_cpd00298 <-> BacteroidIIp_cpd00008 + BacteroidIIp_cpd00297 in the cytosol. Thymidylate kinase: dTMP, encoded by BacteroidIIp_smc01189.
- BacteroidIIp_cpd00002 + BacteroidIIp_cpd00297 <-> BacteroidIIp_cpd00008 + BacteroidIIp_cpd00357 in the cytosol. Nucleoside diphosphate kinase: dTDP, encoded by BacteroidIIp_smc00595.
- BacteroidIIp_cpd00002 + BacteroidIIp_cpd00046 <-> BacteroidIIp_cpd00008 + BacteroidIIp_cpd00096 in the cytosol. Cytidylate kinase - CMP, encoded by BacteroidIIp_smc00334.
- BacteroidIIp_cpd00002 + BacteroidIIp_cpdPolyPn <-> BacteroidIIp_cpd00008 + BacteroidIIp_cpdPolyPn1 in the cytosol. Polyphosphate kinase, encoded by BacteroidIIp_smc00618.
- BacteroidIIp_cpd00020 + BacteroidIIp_cpd00009 + BacteroidIIp_cpd00002 -> BacteroidIIp_cpd00067 + BacteroidIIp_cpd00061 + BacteroidIIp_cpd00012 + BacteroidIIp_cpd00018 in the cytosol. ATP pyruvate orthophosphate phosphotransferase, encoded by BacteroidIIp_smc00025.
- BacteroidIIp_cpd00001 + BacteroidIIp_cpd00061 + BacteroidIIp_cpd00817 -> BacteroidIIp_cpd00009 + BacteroidIIp_cpd02730 in the cytosol. 2-dehydro-3-deoxyphosphooctonate aldolase, encoded by BacteroidIIp_smc01027.
- BacteroidIIp_cpd00001 + BacteroidIIp_cpd02730 -> BacteroidIIp_cpd00009 + BacteroidIIp_cpd00875 in the cytosol. 3-deoxy-manno-octulosonate-8-phosphatase, encoded by BacteroidIIp_smc01026.
- BacteroidIIp_cpd00052 + BacteroidIIp_cpd00875 -> BacteroidIIp_cpd00012 + BacteroidIIp_cpd02546 in the cytosol. 3-deoxy-manno-octulosonate cytidylyltransferase, encoded by BacteroidIIp_smc02898.
- BacteroidIIp_cpd00009 + BacteroidIIp_cpd00155 <-> BacteroidIIp_cpd00089 + BacteroidIIp_cpd15302 in the cytosol. cpd00155 phosphorylase, encoded by BacteroidIIp_smc04460.
- BacteroidIIp_cpd00084 + BacteroidIIp_cpd00052 + BacteroidIIp_cpd02201 -> BacteroidIIp_cpd00067 + BacteroidIIp_cpd00012 + BacteroidIIp_cpd00046 + BacteroidIIp_cpd02666 in the cytosol. Phosphopantothenate---cysteine ligase, encoded by BacteroidIIp_smc01161.
- BacteroidIIp_cpd00125 + BacteroidIIp_cpd00299 -> BacteroidIIp_cpd00298 + BacteroidIIp_cpd00330 in the cytosol. Thymidylate synthase, encoded by BacteroidIIp_smc01444.
- BacteroidIIp_cpd00001 + BacteroidIIp_cpd00298 -> BacteroidIIp_cpd00009 + BacteroidIIp_cpd00184 in the cytosol. dTMP phosphatase, encoded by BacteroidIIp_smc02063.
- BacteroidIIp_cpd00095 + BacteroidIIp_cpd03470 -> BacteroidIIp_cpd00067 + 2 BacteroidIIp_cpd00001 + BacteroidIIp_cpd00009 + BacteroidIIp_cpd02333 in the cytosol. Quinolinate synthase, encoded by BacteroidIIp_smc02601.
- BacteroidIIp_cpd00001 + BacteroidIIp_cpd00002 + BacteroidIIp_cpd00053 + BacteroidIIp_cpd00497 -> 2 BacteroidIIp_cpd00067 + BacteroidIIp_cpd00023 + BacteroidIIp_cpd00012 + BacteroidIIp_cpd00018 + BacteroidIIp_cpd00126 in the cytosol. GMP synthase, encoded by BacteroidIIp_smc00394.
- BacteroidIIp_cpd00024 + BacteroidIIp_cpd03607 <-> BacteroidIIp_cpd00023 + BacteroidIIp_cpd03606 in the cytosol. Phosphoserine aminotransferase, encoded by BacteroidIIp_BacteroidIIp_Unknown_20.
- BacteroidIIp_cpd00002 + BacteroidIIp_cpd00023 + BacteroidIIp_cpd00084 -> BacteroidIIp_cpd00067 + BacteroidIIp_cpd00009 + BacteroidIIp_cpd00008 + BacteroidIIp_cpd00506 in the cytosol. Glutamate--cysteine ligase, encoded by BacteroidIIp_smc00825.
- BacteroidIIp_cpd00002 + BacteroidIIp_cpd00033 + BacteroidIIp_cpd00506 -> BacteroidIIp_cpd00067 + BacteroidIIp_cpd00009 + BacteroidIIp_cpd00008 + BacteroidIIp_cpd00042 in the cytosol. Glutathione synthase, encoded by BacteroidIIp_smc00419.
- BacteroidIIp_cpd00023 <-> BacteroidIIp_cpd00186 in the cytosol. Glutamate racemase, encoded by BacteroidIIp_smc00483.
- BacteroidIIp_cpd00002 + BacteroidIIp_cpd00186 + BacteroidIIp_cpd00890 -> BacteroidIIp_cpd00067 + BacteroidIIp_cpd00009 + BacteroidIIp_cpd00008 + BacteroidIIp_cpd00525 in the cytosol. UDP-N-acetylmuramoyl-L-alanyl-D-glutamate synthetase, encoded by BacteroidIIp_smc01864.
- BacteroidIIp_cpd11478 <-> BacteroidIIp_cpd00001 + BacteroidIIp_cpd11465 in the cytosol. (R)-3-hydroxy-butanoyl-ACP dehydratase, encoded by BacteroidIIp_smc02092.
- BacteroidIIp_cpd11479 <-> BacteroidIIp_cpd00001 + BacteroidIIp_cpd11473 in the cytosol. (R)-3-hydroxy-hexanoyl-ACP dehydratase, encoded by BacteroidIIp_smc02092 or BacteroidIIp_smc00328.
- BacteroidIIp_cpd11483 <-> BacteroidIIp_cpd00001 + BacteroidIIp_cpd11471 in the cytosol. (R)-3-hydroxy-octanoyl-ACP dehydratase, encoded by BacteroidIIp_smc02092 or BacteroidIIp_smc00328.
- BacteroidIIp_cpd11482 <-> BacteroidIIp_cpd00001 + BacteroidIIp_cpd11475 in the cytosol. (R)-3-hydroxy-decanoyl-ACP dehydratase, encoded by BacteroidIIp_smc02092 or BacteroidIIp_smc00328.
- BacteroidIIp_cpd11475 <-> BacteroidIIp_cpd12489 in the cytosol. trans-Dec-2-enoyl-ACP isomerase, encoded by BacteroidIIp_smc00328.
- BacteroidIIp_cpd11480 <-> BacteroidIIp_cpd00001 + BacteroidIIp_cpd11469 in the cytosol. (R)-3-hydroxy-dodecanoyl-ACP dehydratase, encoded by BacteroidIIp_smc02092 or BacteroidIIp_smc00328.
- BacteroidIIp_cpd11484 <-> BacteroidIIp_cpd00001 + BacteroidIIp_cpd11467 in the cytosol. (R)-3-hydroxy-tetradecanoyl-ACP dehydratase, encoded by BacteroidIIp_smc02092 or BacteroidIIp_smc00328.
- BacteroidIIp_cpd11481 <-> BacteroidIIp_cpd00001 + BacteroidIIp_cpd11477 in the cytosol. (R)-3-hydroxy-hexadecanoyl-ACP dehydratase, encoded by BacteroidIIp_smc02092 or BacteroidIIp_smc00328.
- BacteroidIIp_cpdUS2 <-> BacteroidIIp_cpd00001 + BacteroidIIp_cpdUS3 in the cytosol. 3-hydroxy-cis-delta-5-dodecenoyl-ACP dehydratase, encoded by BacteroidIIp_smc02092.
- BacteroidIIp_cpdUS6 <-> BacteroidIIp_cpd00001 + BacteroidIIp_cpdUS7 in the cytosol. 3-oxo-cis-delta-7-tetradecenoyl-ACP dehydratase, encoded by BacteroidIIp_smc02092.
- BacteroidIIp_cpdUS10 <-> BacteroidIIp_cpd00001 + BacteroidIIp_cpdUS11 in the cytosol. 3-hydroxy-cis-delta-9-hexadecenoyl-ACP dehydratase, encoded by BacteroidIIp_smc02092.
- BacteroidIIp_cpdUS14 <-> BacteroidIIp_cpd00001 + BacteroidIIp_cpdUS15 in the cytosol. 3-hydroxy-cis-vaccenoyl-ACP dehydratase, encoded by BacteroidIIp_smc02092.
- BacteroidIIp_cpd11478a <-> BacteroidIIp_cpd00001 + BacteroidIIp_cpd11465a in the cytosol. (R)-3-hydroxy-butanoyl-ACP dehydratase VLCFA, encoded by BacteroidIIp_smc04277 or BacteroidIIp_smc02092.
- BacteroidIIp_cpd11479a <-> BacteroidIIp_cpd00001 + BacteroidIIp_cpd11473a in the cytosol. (R)-3-hydroxy-hexanoyl-ACP dehydratase VLCFA, encoded by BacteroidIIp_smc04277 or BacteroidIIp_smc02092.
- BacteroidIIp_cpd11483a <-> BacteroidIIp_cpd00001 + BacteroidIIp_cpd11471a in the cytosol. (R)-3-hydroxy-octanoyl-ACP dehydratase VLCFA, encoded by BacteroidIIp_smc04277 or BacteroidIIp_smc02092.
- BacteroidIIp_cpd11482a <-> BacteroidIIp_cpd00001 + BacteroidIIp_cpd11475a in the cytosol. (R)-3-hydroxy-decanoyl-ACP dehydratase VLCFA, encoded by BacteroidIIp_smc04277 or BacteroidIIp_smc02092.
- BacteroidIIp_cpd11480a <-> BacteroidIIp_cpd00001 + BacteroidIIp_cpd11469a in the cytosol. (R)-3-hydroxy-dodecanoyl-ACP dehydratase VLCFA, encoded by BacteroidIIp_smc04277 or BacteroidIIp_smc02092.
- BacteroidIIp_cpd11484a <-> BacteroidIIp_cpd00001 + BacteroidIIp_cpd11467a in the cytosol. (R)-3-hydroxy-tetradecanoyl-ACP dehydratase VLCFA, encoded by BacteroidIIp_smc04277 or BacteroidIIp_smc02092.
- BacteroidIIp_cpd11481a <-> BacteroidIIp_cpd00001 + BacteroidIIp_cpd11477a in the cytosol. (R)-3-hydroxy-hexadecanoyl-ACP dehydratase VLCFA, encoded by BacteroidIIp_smc04277 or BacteroidIIp_smc02092.
- BacteroidIIp_cpd11571a <-> BacteroidIIp_cpd00001 + BacteroidIIp_cpd11572a in the cytosol. (R)-3-hydroxy-octadecanoyl-ACP dehydratase VLCFA, encoded by BacteroidIIp_smc04277 or BacteroidIIp_smc02092.
- BacteroidIIp_cpdVLCFA2 <-> BacteroidIIp_cpd00001 + BacteroidIIp_cpdVLCFA3 in the cytosol. (R)-3-hydroxy-C20-ACP dehydratase VLCFA, encoded by BacteroidIIp_smc04277 or BacteroidIIp_smc02092.
- BacteroidIIp_cpdVLCFA6 <-> BacteroidIIp_cpd00001 + BacteroidIIp_cpdVLCFA7 in the cytosol. (R)-3-hydroxy-C22-ACP dehydratase VLCFA, encoded by BacteroidIIp_smc04277 or BacteroidIIp_smc02092.
- BacteroidIIp_cpdVLCFA10 <-> BacteroidIIp_cpd00001 + BacteroidIIp_cpdVLCFA11 in the cytosol. (R)-3-hydroxy-C24-ACP dehydratase VLCFA, encoded by BacteroidIIp_smc04277 or BacteroidIIp_smc02092.
- BacteroidIIp_cpdVLCFA14 <-> BacteroidIIp_cpd00001 + BacteroidIIp_cpdVLCFA15 in the cytosol. (R)-3-hydroxy-C26-ACP dehydratase VLCFA, encoded by BacteroidIIp_smc04277 or BacteroidIIp_smc02092.
- BacteroidIIp_cpd00001 + BacteroidIIp_cpdPG5 -> BacteroidIIp_cpd00067 + BacteroidIIp_cpd00009 + BacteroidIIp_cpdPG6 in the cytosol. Phosphatidylglycerol phosphatase (C32:1), encoded by BacteroidIIp_smc04406.
- 0.4 BacteroidIIp_cpdPG6 + 1.4 BacteroidIIp_cpdPG12 + 1.8 BacteroidIIp_cpdPG18 + 24.9 BacteroidIIp_cpdPG22 + 1.7 BacteroidIIp_cpdPG26 + 1.1 BacteroidIIp_cpdPG27 + 1.1 BacteroidIIp_cpdPG28 + 2.6 BacteroidIIp_cpdPG34 + 57.3 BacteroidIIp_cpdPG38 + 7.3 BacteroidIIp_cpdPG39 + 0.3 BacteroidIIp_cpdPG40 -> BacteroidIIp_cpdPG in the cytosol. Overall PG reaction, no gene assigned.
- 2 BacteroidIIp_cpdPG6 <-> BacteroidIIp_cpd00100 + BacteroidIIp_cpdCL1 in the cytosol. Cardiolipin synthase (C64:2), encoded by BacteroidIIp_smc02076.
- 2 BacteroidIIp_cpdPG12 <-> BacteroidIIp_cpd00100 + BacteroidIIp_cpdCL2 in the cytosol. Cardiolipin synthase (C64:0), encoded by BacteroidIIp_smc02076.
- 2 BacteroidIIp_cpdPG18 <-> BacteroidIIp_cpd00100 + BacteroidIIp_cpdCL3 in the cytosol. Cardiolipin synthase (C68:4), encoded by BacteroidIIp_smc02076.
- 2 BacteroidIIp_cpdPG22 <-> BacteroidIIp_cpd00100 + BacteroidIIp_cpdCL4 in the cytosol. Cardiolipin synthase (C68:2), encoded by BacteroidIIp_smc02076.
- 2 BacteroidIIp_cpdPG26 <-> BacteroidIIp_cpd00100 + BacteroidIIp_cpdCL5 in the cytosol. Cardiolipin synthase (C68:2 2), encoded by BacteroidIIp_smc02076.
- 2 BacteroidIIp_cpdPG27 <-> BacteroidIIp_cpd00100 + BacteroidIIp_cpdCL6 in the cytosol. Cardiolipin synthase (C70:2), encoded by BacteroidIIp_smc02076.
- 2 BacteroidIIp_cpdPG28 <-> BacteroidIIp_cpd00100 + BacteroidIIp_cpdCL7 in the cytosol. Cardiolipin synthase (C70:2 2), encoded by BacteroidIIp_smc02076.
- 2 BacteroidIIp_cpdPG34 <-> BacteroidIIp_cpd00100 + BacteroidIIp_cpdCL8 in the cytosol. Cardiolipin synthase (C70:2), encoded by BacteroidIIp_smc02076.
- 2 BacteroidIIp_cpdPG38 <-> BacteroidIIp_cpd00100 + BacteroidIIp_cpdCL9 in the cytosol. Cardiolipin synthase (C72:4), encoded by BacteroidIIp_smc02076.
- 2 BacteroidIIp_cpdPG39 <-> BacteroidIIp_cpd00100 + BacteroidIIp_cpdCL10 in the cytosol. Cardiolipin synthase (C74:4), encoded by BacteroidIIp_smc02076.
- 2 BacteroidIIp_cpdPG40 <-> BacteroidIIp_cpd00100 + BacteroidIIp_cpdCL11 in the cytosol. Cardiolipin synthase (C76:4), encoded by BacteroidIIp_smc02076.
- 0.4 BacteroidIIp_cpdCL1 + 1.4 BacteroidIIp_cpdCL2 + 1.8 BacteroidIIp_cpdCL3 + 24.9 BacteroidIIp_cpdCL4 + 1.7 BacteroidIIp_cpdCL5 + 1.1 BacteroidIIp_cpdCL6 + 1.1 BacteroidIIp_cpdCL7 + 2.6 BacteroidIIp_cpdCL8 + 57.3 BacteroidIIp_cpdCL9 + 7.3 BacteroidIIp_cpdCL10 + 0.3 BacteroidIIp_cpdCL11 -> BacteroidIIp_cpdCL in the cytosol. Overall CL reaction, no gene assigned.
- BacteroidIIp_cpd00001 + BacteroidIIp_cpdPG11 -> BacteroidIIp_cpd00067 + BacteroidIIp_cpd00009 + BacteroidIIp_cpdPG12 in the cytosol. Phosphatidylglycerol phosphatase (C32:0), encoded by BacteroidIIp_smc04406.
- BacteroidIIp_cpd00001 + BacteroidIIp_cpdPG17 -> BacteroidIIp_cpd00067 + BacteroidIIp_cpd00009 + BacteroidIIp_cpdPG18 in the cytosol. Phosphatidylglycerol phosphatase (C34:2), encoded by BacteroidIIp_smc04406.
- BacteroidIIp_cpdPG18 + BacteroidIIp_cpd00017 -> BacteroidIIp_cpd00067 + BacteroidIIp_cpd00019 + BacteroidIIp_cpdPG28 in the cytosol. PG(C34:2 2) cyclopropanation, encoded by BacteroidIIp_smc02654.
- BacteroidIIp_cpd00001 + BacteroidIIp_cpdPG21 -> BacteroidIIp_cpd00067 + BacteroidIIp_cpd00009 + BacteroidIIp_cpdPG22 in the cytosol. Phosphatidylglycerol phosphatase (C34:1), encoded by BacteroidIIp_smc04406.
- BacteroidIIp_cpdPG22 + BacteroidIIp_cpd00017 -> BacteroidIIp_cpd00067 + BacteroidIIp_cpd00019 + BacteroidIIp_cpdPG34 in the cytosol. PG(C34:1) cyclopropanation, encoded by BacteroidIIp_smc02654.
- BacteroidIIp_cpd00001 + BacteroidIIp_cpdPG25 -> BacteroidIIp_cpd00067 + BacteroidIIp_cpd00009 + BacteroidIIp_cpdPG26 in the cytosol. Phosphatidylglycerol phosphatase (C34:1 2), encoded by BacteroidIIp_smc04406.
- BacteroidIIp_cpd00001 + BacteroidIIp_cpdPG37 -> BacteroidIIp_cpd00067 + BacteroidIIp_cpd00009 + BacteroidIIp_cpdPG38 in the cytosol. Phosphatidylglycerol phosphatase (C36:2), encoded by BacteroidIIp_smc04406.
- BacteroidIIp_cpd00017 + BacteroidIIp_cpdPG38 -> BacteroidIIp_cpd00067 + BacteroidIIp_cpd00019 + BacteroidIIp_cpdPG39 in the cytosol. PG(C36:2) cyclopropanation, encoded by BacteroidIIp_smc02654.
- BacteroidIIp_cpd00017 + BacteroidIIp_cpdPG39 -> BacteroidIIp_cpd00067 + BacteroidIIp_cpd00019 + BacteroidIIp_cpdPG40 in the cytosol. PG(C37:2) cyclopropanation, encoded by BacteroidIIp_smc02654.
- BacteroidIIp_cpd00001 + BacteroidIIp_cpd02835 -> 2 BacteroidIIp_cpd00067 + BacteroidIIp_cpd00091 + BacteroidIIp_cpd02930 in the cytosol. UDP-2 3-diacylglucosamine pyrophosphatase, encoded by BacteroidIIp_smc02090.
- BacteroidIIp_cpd02968 + BacteroidIIp_cpd00286 <-> BacteroidIIp_cpd00091 + BacteroidIIp_cpd03494 in the cytosol. Phospho-N-acetylmuramoyl-pentapeptide-transferase, encoded by BacteroidIIp_smc01863.
- BacteroidIIp_cpd00286 + BacteroidIIp_cpd00043 <-> BacteroidIIp_cpd00091 + BacteroidIIp_cpd02745 in the cytosol. UDP-galactose:undecaprenyl-phosphate galactose phosphotransferase, encoded by BacteroidIIp_smb20946.
- BacteroidIIp_cpd00001 + BacteroidIIp_cpd00038 -> BacteroidIIp_cpd03518 in the cytosol. GTP cyclohydrolase - 1, encoded by BacteroidIIp_smc01005.
- 3 BacteroidIIp_cpd00001 + BacteroidIIp_cpd02978 -> 2 BacteroidIIp_cpd00067 + 3 BacteroidIIp_cpd00009 + BacteroidIIp_cpd02961 in the cytosol. 2-Amino-4-hydroxy-6-erythro-1 2 3-trihydroxypropyl, encoded by BacteroidIIp_smc03108.
- BacteroidIIp_cpd02961 <-> BacteroidIIp_cpd00229 + BacteroidIIp_cpd00954 in the cytosol. Dihydroneopterin aldolase, encoded by BacteroidIIp_smc00463.
- 3 BacteroidIIp_cpd00001 + BacteroidIIp_cpd00038 -> 2 BacteroidIIp_cpd00067 + BacteroidIIp_cpd00012 + BacteroidIIp_cpd00047 + BacteroidIIp_cpd00957 in the cytosol. GTP cyclohydrolase II, encoded by BacteroidIIp_smc00008.
- BacteroidIIp_cpd00001 + BacteroidIIp_cpd02720 -> BacteroidIIp_cpd00009 + BacteroidIIp_cpd02882 in the cytosol. 5-amino-6-(5-phospho-D-ribitylamino)uracil phosphatase, encoded by BacteroidIIp_BacteroidIIp_Unknown_11.
- BacteroidIIp_cpd00001 + 4 BacteroidIIp_cpd00689 -> 4 BacteroidIIp_cpd00013 + BacteroidIIp_cpd00755 in the cytosol. Porphobilinogen deaminase, encoded by BacteroidIIp_smc03231.
- BacteroidIIp_cpd00002 + BacteroidIIp_cpd00013 + BacteroidIIp_cpd00638 -> BacteroidIIp_cpd00067 + BacteroidIIp_cpd00003 + BacteroidIIp_cpd00012 + BacteroidIIp_cpd00018 in the cytosol. NAD+ synthase, encoded by BacteroidIIp_smc00161.
- BacteroidIIp_cpd00013 [extracellular space] <-> BacteroidIIp_cpd00013 [cytosol]. NH3 (ammonia) transport via diffusion, encoded by BacteroidIIp_smc03807.
- BacteroidIIp_cpd00755 <-> BacteroidIIp_cpd00001 + BacteroidIIp_cpd00774 in the cytosol. Uroporphyrinogen-III synthase, encoded by BacteroidIIp_smc03232.
- BacteroidIIp_cpd00001 + BacteroidIIp_cpd00076 -> BacteroidIIp_cpd00027 + BacteroidIIp_cpd00082 in the cytosol. Sucrose hydrolase, encoded by BacteroidIIp_smc03064.
- BacteroidIIp_cpd00001 [cytosol] + BacteroidIIp_cpd00002 [cytosol] + BacteroidIIp_cpd00030 [extracellular space] -> BacteroidIIp_cpd00067 [cytosol] + BacteroidIIp_cpd00009 [cytosol] + BacteroidIIp_cpd00008 [cytosol] + BacteroidIIp_cpd00030 [cytosol]. Mn (manganese) ABC transport, encoded by BacteroidIIp_smc02508 and BacteroidIIp_smc02507 and BacteroidIIp_smc02509 and BacteroidIIp_smc02506.
- BacteroidIIp_cpd00001 [cytosol] + BacteroidIIp_cpd00002 [cytosol] + BacteroidIIp_cpd10515 [extracellular space] -> BacteroidIIp_cpd00067 [cytosol] + BacteroidIIp_cpd00009 [cytosol] + BacteroidIIp_cpd00008 [cytosol] + BacteroidIIp_cpd10515 [cytosol]. Fe2 (iron) ABC transport, encoded by (BacteroidIIp_smc01611 and BacteroidIIp_smc01657) and BacteroidIIp_smc01659 and (BacteroidIIp_smc01511 and BacteroidIIp_smc01510) and BacteroidIIp_smc01658.
- BacteroidIIp_cpd00001 [cytosol] + BacteroidIIp_cpd00002 [cytosol] + BacteroidIIp_cpd00034 [extracellular space] -> BacteroidIIp_cpd00067 [cytosol] + BacteroidIIp_cpd00009 [cytosol] + BacteroidIIp_cpd00008 [cytosol] + BacteroidIIp_cpd00034 [cytosol]. Zn2 (zinc) ABC transport, encoded by BacteroidIIp_smc04244 and BacteroidIIp_smc04245 and BacteroidIIp_smc04243.
- BacteroidIIp_cpd00001 [cytosol] + BacteroidIIp_cpd00002 [cytosol] + BacteroidIIp_cpd00104 [extracellular space] -> BacteroidIIp_cpd00067 [cytosol] + BacteroidIIp_cpd00009 [cytosol] + BacteroidIIp_cpd00008 [cytosol] + BacteroidIIp_cpd00104 [cytosol]. Biotin ABC transport, encoded by BacteroidIIp_smc00964 and BacteroidIIp_smc00963 and BacteroidIIp_smc00962.
- BacteroidIIp_cpd00001 [cytosol] + BacteroidIIp_cpd00002 [cytosol] + BacteroidIIp_cpd00076 [extracellular space] -> BacteroidIIp_cpd00067 [cytosol] + BacteroidIIp_cpd00009 [cytosol] + BacteroidIIp_cpd00008 [cytosol] + BacteroidIIp_cpd00076 [cytosol]. Sucrose ABC transport, encoded by BacteroidIIp_smc03061 and BacteroidIIp_smc03062 and BacteroidIIp_smc03063 and BacteroidIIp_smc03065.
- BacteroidIIp_cpd00001 + BacteroidIIp_cpd00002 -> BacteroidIIp_cpd00067 + BacteroidIIp_cpd00009 + BacteroidIIp_cpd00008 in the cytosol. NGAM reaction, no gene assigned.
- BacteroidIIp_cpd00001 + BacteroidIIp_cpd00051 -> BacteroidIIp_cpd00064 + BacteroidIIp_cpd00073 in the cytosol. L-arginine amidinohydrolase, encoded by BacteroidIIp_smc03091.
- BacteroidIIp_cpd00073 [extracellular space] <-> BacteroidIIp_cpd00073 [cytosol]. Urea transport via diffusion, encoded by BacteroidIIp_BacteroidIIp_Spontaneous_10.
- BacteroidIIp_cpd00001 + BacteroidIIp_cpd00293 <-> BacteroidIIp_cpd00029 + BacteroidIIp_cpd00288 in the cytosol. N-Acetyl-D-glucosamine-6-phosphate amidohydrolase, encoded by BacteroidIIp_smc02878.
- BacteroidIIp_cpd03671 <-> BacteroidIIp_cpd00288 in the cytosol. Phosphoglucosamine mutase, encoded by BacteroidIIp_smc00637.
- BacteroidIIp_cpd00001 + BacteroidIIp_cpd00288 -> BacteroidIIp_cpd00072 + BacteroidIIp_cpd00013 in the cytosol. D-Glucosamine-6-phosphate ketol isomerase, encoded by BacteroidIIp_smc02877.
- BacteroidIIp_cpd00001 + BacteroidIIp_cpd00179 -> 2 BacteroidIIp_cpd00027 in the cytosol. Maltose hydrolase, encoded by BacteroidIIp_smc03064.
- BacteroidIIp_cpd00001 + BacteroidIIp_cpd01262 -> BacteroidIIp_cpd00027 + BacteroidIIp_cpd00179 in the cytosol. Maltotriose hydrolase, encoded by BacteroidIIp_smc03064.
- BacteroidIIp_cpd00001 [cytosol] + BacteroidIIp_cpd00002 [cytosol] + BacteroidIIp_cpd00129 [extracellular space] -> BacteroidIIp_cpd00067 [cytosol] + BacteroidIIp_cpd00009 [cytosol] + BacteroidIIp_cpd00008 [cytosol] + BacteroidIIp_cpd00129 [cytosol]. L-proline ABC transport, encoded by BacteroidIIp_smc02118 and BacteroidIIp_smc02119 and BacteroidIIp_smc02120 and BacteroidIIp_smc02121.
- BacteroidIIp_cpd00001 [cytosol] + BacteroidIIp_cpd00002 [cytosol] + BacteroidIIp_cpd00064 [extracellular space] -> BacteroidIIp_cpd00067 [cytosol] + BacteroidIIp_cpd00009 [cytosol] + BacteroidIIp_cpd00008 [cytosol] + BacteroidIIp_cpd00064 [cytosol]. L-ornithine ABC transport, encoded by BacteroidIIp_smc02118 and BacteroidIIp_smc02119 and BacteroidIIp_smc02120 and BacteroidIIp_smc02121.
- BacteroidIIp_cpd00001 [cytosol] + BacteroidIIp_cpd00002 [cytosol] + BacteroidIIp_cpd00119 [extracellular space] -> BacteroidIIp_cpd00067 [cytosol] + BacteroidIIp_cpd00009 [cytosol] + BacteroidIIp_cpd00008 [cytosol] + BacteroidIIp_cpd00119 [cytosol]. L-histidine ABC transport, encoded by BacteroidIIp_smc02118 and BacteroidIIp_smc02119 and BacteroidIIp_smc02120 and BacteroidIIp_smc02121.
- BacteroidIIp_cpd00002 + BacteroidIIp_cpd00119 + BacteroidIIp_cpd11914 -> BacteroidIIp_cpd00012 + BacteroidIIp_cpd00018 + BacteroidIIp_cpd12228 in the cytosol. L-Histidyl-tRNA(His) synthetase, encoded by BacteroidIIp_smc00919.
- BacteroidIIp_cpd00001 [cytosol] + BacteroidIIp_cpd00002 [cytosol] + BacteroidIIp_cpd00107 [extracellular space] -> BacteroidIIp_cpd00067 [cytosol] + BacteroidIIp_cpd00009 [cytosol] + BacteroidIIp_cpd00008 [cytosol] + BacteroidIIp_cpd00107 [cytosol]. L-leucine ABC transport, encoded by (BacteroidIIp_smc01946 and BacteroidIIp_smc01948 and BacteroidIIp_smc01949 and BacteroidIIp_smc01950 and BacteroidIIp_smc01951) or (BacteroidIIp_smc02118 and BacteroidIIp_smc02119 and BacteroidIIp_smc02120 and BacteroidIIp_smc02121).
- BacteroidIIp_cpd00002 + BacteroidIIp_cpd00107 + BacteroidIIp_cpd11916 -> BacteroidIIp_cpd00012 + BacteroidIIp_cpd00018 + BacteroidIIp_cpd12003 in the cytosol. L-Leucyl-tRNA(Leu) synthetase, encoded by BacteroidIIp_smc02804.
- BacteroidIIp_cpd00001 [cytosol] + BacteroidIIp_cpd00002 [cytosol] + BacteroidIIp_cpd00156 [extracellular space] -> BacteroidIIp_cpd00067 [cytosol] + BacteroidIIp_cpd00009 [cytosol] + BacteroidIIp_cpd00008 [cytosol] + BacteroidIIp_cpd00156 [cytosol]. L-valine ABC transport, encoded by (BacteroidIIp_smc01946 and BacteroidIIp_smc01948 and BacteroidIIp_smc01949 and BacteroidIIp_smc01950 and BacteroidIIp_smc01951) or (BacteroidIIp_smc02118 and BacteroidIIp_smc02119 and BacteroidIIp_smc02120 and BacteroidIIp_smc02121).
- BacteroidIIp_cpd00002 + BacteroidIIp_cpd00156 + BacteroidIIp_cpd11924 -> BacteroidIIp_cpd00012 + BacteroidIIp_cpd00018 + BacteroidIIp_cpd12133 in the cytosol. L-Valyl-tRNA(Val) synthetase, encoded by BacteroidIIp_smc02080.
- BacteroidIIp_cpd00001 [cytosol] + BacteroidIIp_cpd00002 [cytosol] + BacteroidIIp_cpd00322 [extracellular space] -> BacteroidIIp_cpd00067 [cytosol] + BacteroidIIp_cpd00009 [cytosol] + BacteroidIIp_cpd00008 [cytosol] + BacteroidIIp_cpd00322 [cytosol]. L-isoleucine ABC transport, encoded by ((BacteroidIIp_smc01946 or BacteroidIIp_smc00078) and BacteroidIIp_smc01948 and BacteroidIIp_smc01949 and BacteroidIIp_smc01950 and BacteroidIIp_smc01951) or (BacteroidIIp_smc02118 and BacteroidIIp_smc02119 and BacteroidIIp_smc02120 and BacteroidIIp_smc02121).
- BacteroidIIp_cpd00002 + BacteroidIIp_cpd00322 + BacteroidIIp_cpd11915 -> BacteroidIIp_cpd00012 + BacteroidIIp_cpd00018 + BacteroidIIp_cpd12256 in the cytosol. L-Isoleucyl:tRNA(Ile) synthetase, encoded by BacteroidIIp_smc00908.
- BacteroidIIp_cpd00001 [cytosol] + BacteroidIIp_cpd00002 [cytosol] + BacteroidIIp_cpd00023 [extracellular space] -> BacteroidIIp_cpd00067 [cytosol] + BacteroidIIp_cpd00009 [cytosol] + BacteroidIIp_cpd00008 [cytosol] + BacteroidIIp_cpd00023 [cytosol]. L-glutamate ABC transport, encoded by BacteroidIIp_smc02118 and BacteroidIIp_smc02119 and BacteroidIIp_smc02120 and BacteroidIIp_smc02121.
- BacteroidIIp_cpd00001 [cytosol] + BacteroidIIp_cpd00002 [cytosol] + BacteroidIIp_cpd00053 [extracellular space] -> BacteroidIIp_cpd00067 [cytosol] + BacteroidIIp_cpd00009 [cytosol] + BacteroidIIp_cpd00008 [cytosol] + BacteroidIIp_cpd00053 [cytosol]. L-glutamine ABC transport, encoded by BacteroidIIp_smc02118 and BacteroidIIp_smc02119 and BacteroidIIp_smc02120 and BacteroidIIp_smc02121.
- BacteroidIIp_cpd00001 [cytosol] + BacteroidIIp_cpd00002 [cytosol] + BacteroidIIp_cpd00179 [extracellular space] -> BacteroidIIp_cpd00067 [cytosol] + BacteroidIIp_cpd00009 [cytosol] + BacteroidIIp_cpd00008 [cytosol] + BacteroidIIp_cpd00179 [cytosol]. Maltose ABC transport, encoded by BacteroidIIp_smc03061 and BacteroidIIp_smc03062 and BacteroidIIp_smc03063 and BacteroidIIp_smc03065.
- BacteroidIIp_cpd00001 [cytosol] + BacteroidIIp_cpd00002 [cytosol] + BacteroidIIp_cpd01262 [extracellular space] -> BacteroidIIp_cpd00067 [cytosol] + BacteroidIIp_cpd00009 [cytosol] + BacteroidIIp_cpd00008 [cytosol] + BacteroidIIp_cpd01262 [cytosol]. Maltotriose ABC transport, encoded by BacteroidIIp_smc03061 and BacteroidIIp_smc03062 and BacteroidIIp_smc03063 and BacteroidIIp_smc03065.
- BacteroidIIp_cpd00001 [cytosol] + BacteroidIIp_cpd00002 [cytosol] + BacteroidIIp_cpd00069 [extracellular space] -> BacteroidIIp_cpd00067 [cytosol] + BacteroidIIp_cpd00009 [cytosol] + BacteroidIIp_cpd00008 [cytosol] + BacteroidIIp_cpd00069 [cytosol]. L-tyrosine ABC transport, encoded by BacteroidIIp_smc02118 and BacteroidIIp_smc02119 and BacteroidIIp_smc02120 and BacteroidIIp_smc02121.
- BacteroidIIp_cpd00002 + BacteroidIIp_cpd00069 + BacteroidIIp_cpd11751 -> BacteroidIIp_cpd00012 + BacteroidIIp_cpd00018 + BacteroidIIp_cpd12194 in the cytosol. L-Tyrosyl-tRNA(Tyr) synthetase, encoded by BacteroidIIp_smc00526.
- BacteroidIIp_cpd00001 [cytosol] + BacteroidIIp_cpd00002 [cytosol] + BacteroidIIp_cpd00035 [extracellular space] -> BacteroidIIp_cpd00067 [cytosol] + BacteroidIIp_cpd00009 [cytosol] + BacteroidIIp_cpd00008 [cytosol] + BacteroidIIp_cpd00035 [cytosol]. L-alanine ABC transport, encoded by BacteroidIIp_smc02118 and BacteroidIIp_smc02119 and BacteroidIIp_smc02120 and BacteroidIIp_smc02121.
- BacteroidIIp_cpd00035 <-> BacteroidIIp_cpd00117 in the cytosol. L-alanine racemase, encoded by BacteroidIIp_smc00557.
- BacteroidIIp_cpd00002 + 2 BacteroidIIp_cpd00117 -> BacteroidIIp_cpd00067 + BacteroidIIp_cpd00009 + BacteroidIIp_cpd00008 + BacteroidIIp_cpd00731 in the cytosol. D-alanine--D-alanine ligase, encoded by BacteroidIIp_smc01871.
- BacteroidIIp_cpd00971 [extracellular space] + BacteroidIIp_cpd00117 [extracellular space] <-> BacteroidIIp_cpd00117 [cytosol] + BacteroidIIp_cpd00971 [cytosol]. D-alanine transport via proton symport, encoded by BacteroidIIp_smc04263.
- BacteroidIIp_cpd00971 [extracellular space] + BacteroidIIp_cpd00035 [extracellular space] <-> BacteroidIIp_cpd00035 [cytosol] + BacteroidIIp_cpd00971 [cytosol]. alanine reversible transport via sodium symport, encoded by BacteroidIIp_smc04263.
- BacteroidIIp_cpd00002 + BacteroidIIp_cpd00035 + BacteroidIIp_cpd11906 -> BacteroidIIp_cpd00012 + BacteroidIIp_cpd00018 + BacteroidIIp_cpd11770 in the cytosol. L-Alanyl-tRNA(Ala) synthetase, encoded by BacteroidIIp_smc00475.
- BacteroidIIp_cpd00002 + BacteroidIIp_cpd00035 + BacteroidIIp_cpd00773 -> BacteroidIIp_cpd00067 + BacteroidIIp_cpd00009 + BacteroidIIp_cpd00008 + BacteroidIIp_cpd00890 in the cytosol. UDP-N-acetylmuramate--L-alanine ligase, encoded by BacteroidIIp_smc01867.
- BacteroidIIp_cpd00040 + BacteroidIIp_cpd00035 <-> BacteroidIIp_cpd00020 + BacteroidIIp_cpd00033 in the cytosol. L-alanine--glyoxylate aminotransferase, encoded by BacteroidIIp_sma1495.
- BacteroidIIp_cpd00035 + BacteroidIIp_cpd00191 <-> BacteroidIIp_cpd00020 + BacteroidIIp_cpd00085 in the cytosol. L Alanine 3 oxopropanoate aminotransferase, encoded by BacteroidIIp_smc01534.
- BacteroidIIp_cpd00002 + BacteroidIIp_cpd00085 + BacteroidIIp_cpd00408 -> BacteroidIIp_cpd00067 + BacteroidIIp_cpd00012 + BacteroidIIp_cpd00018 + BacteroidIIp_cpd00644 in the cytosol. Pantoate--beta-alanine ligase, encoded by BacteroidIIp_smc01880.
- BacteroidIIp_cpd00002 + BacteroidIIp_cpd00033 + BacteroidIIp_cpd11913 -> BacteroidIIp_cpd00012 + BacteroidIIp_cpd00018 + BacteroidIIp_cpd12100 in the cytosol. L-Glycyl-tRNA(Gly) synthetase, encoded by BacteroidIIp_smc00851 and BacteroidIIp_smc00855.
- BacteroidIIp_cpd00002 + BacteroidIIp_cpd00033 + BacteroidIIp_cpd01982 -> BacteroidIIp_cpd00067 + BacteroidIIp_cpd00009 + BacteroidIIp_cpd00008 + BacteroidIIp_cpd02394 in the cytosol. Phosphoribosylamine--glycine ligase, encoded by BacteroidIIp_smc00993.
- BacteroidIIp_cpd00161 <-> BacteroidIIp_cpd00033 + BacteroidIIp_cpd00071 in the cytosol. L Threonine acetaldehyde lyase, encoded by BacteroidIIp_smc04029.
- BacteroidIIp_cpd00001 + BacteroidIIp_cpd01017 <-> BacteroidIIp_cpd00033 + BacteroidIIp_cpd00084 in the cytosol. membrane alanyl aminopeptidase, encoded by BacteroidIIp_smb21002.
- BacteroidIIp_cpd00001 + BacteroidIIp_cpd00084 -> BacteroidIIp_cpd00067 + BacteroidIIp_cpd00020 + BacteroidIIp_cpd00013 + BacteroidIIp_cpd00239 in the cytosol. L Cysteine L homocysteine lyase deaminating, encoded by BacteroidIIp_smc02117.
- BacteroidIIp_cpd00722 + BacteroidIIp_cpd00239 -> BacteroidIIp_cpd00029 + BacteroidIIp_cpd00084 in the cytosol. Cysteine synthase, encoded by BacteroidIIp_smc01174.
- BacteroidIIp_cpd00001 [cytosol] + BacteroidIIp_cpd00002 [cytosol] + BacteroidIIp_cpd00054 [extracellular space] -> BacteroidIIp_cpd00067 [cytosol] + BacteroidIIp_cpd00009 [cytosol] + BacteroidIIp_cpd00008 [cytosol] + BacteroidIIp_cpd00054 [cytosol]. L-serine ABC transport, encoded by BacteroidIIp_smc02118 and BacteroidIIp_smc02119 and BacteroidIIp_smc02120 and BacteroidIIp_smc02121.
- BacteroidIIp_cpd00054 + BacteroidIIp_cpd02210 -> BacteroidIIp_cpd00001 + BacteroidIIp_cpd00102 + BacteroidIIp_cpd00065 in the cytosol. L-serine hydrolase, encoded by BacteroidIIp_smc02765 and BacteroidIIp_smc02766.
- BacteroidIIp_cpd00001 [cytosol] + BacteroidIIp_cpd00002 [cytosol] + BacteroidIIp_cpd00098 [extracellular space] -> BacteroidIIp_cpd00067 [cytosol] + BacteroidIIp_cpd00009 [cytosol] + BacteroidIIp_cpd00008 [cytosol] + BacteroidIIp_cpd00098 [cytosol]. Choline ABC transport, encoded by BacteroidIIp_smc01642 and BacteroidIIp_smc01643 and BacteroidIIp_smc01644 and BacteroidIIp_smc01645.
- BacteroidIIp_cpd00001 [cytosol] + BacteroidIIp_cpd00002 [cytosol] + BacteroidIIp_cpd00118 [extracellular space] -> BacteroidIIp_cpd00067 [cytosol] + BacteroidIIp_cpd00009 [cytosol] + BacteroidIIp_cpd00008 [cytosol] + BacteroidIIp_cpd00118 [cytosol]. Putrescine ABC transport, encoded by BacteroidIIp_smc01652 and BacteroidIIp_smc01653 and BacteroidIIp_smc01654 and BacteroidIIp_smc01655.
- BacteroidIIp_cpd00001 [cytosol] + BacteroidIIp_cpd00002 [cytosol] + BacteroidIIp_cpd00122 [extracellular space] -> BacteroidIIp_cpd00067 [cytosol] + BacteroidIIp_cpd00009 [cytosol] + BacteroidIIp_cpd00008 [cytosol] + BacteroidIIp_cpd00122 [cytosol]. N-Acetyl-D-Glucosamine ABC transport, encoded by BacteroidIIp_smc02873 and BacteroidIIp_smc02872 and BacteroidIIp_smc02871 and BacteroidIIp_smc02869.
- BacteroidIIp_cpd00001 + BacteroidIIp_cpd00203 -> BacteroidIIp_cpd00067 + BacteroidIIp_cpd00009 + BacteroidIIp_cpd00169 in the cytosol. 3 Phospho D glyceroyl phosphate phosphohydrolase, encoded by BacteroidIIp_smb20590.
- BacteroidIIp_cpd00482 <-> BacteroidIIp_cpd00169 in the cytosol. Phosphoglycerate mutase, encoded by BacteroidIIp_smc02838 or BacteroidIIp_smc00006.
- BacteroidIIp_cpd00001 [cytosol] + BacteroidIIp_cpd00002 [cytosol] + BacteroidIIp_cpd00080 [extracellular space] -> BacteroidIIp_cpd00067 [cytosol] + BacteroidIIp_cpd00009 [cytosol] + BacteroidIIp_cpd00008 [cytosol] + BacteroidIIp_cpd00080 [cytosol]. sn Glycerol ABC transport, encoded by BacteroidIIp_smb20416.
- BacteroidIIp_cpd00080 + BacteroidIIp_cpdPG1 -> BacteroidIIp_cpd00009 + BacteroidIIp_cpdPG2 in the cytosol. C16:1-SN-glycerol-3-phosphate acetyltransferase reaction 2, encoded by BacteroidIIp_smc01362.
- BacteroidIIp_cpd11476 + BacteroidIIp_cpdPG2 -> BacteroidIIp_cpd11493 + BacteroidIIp_cpdPG3 in the cytosol. C16:0-SN-glycerol-3-phosphate acetyltransferase (C16:1), encoded by BacteroidIIp_smc00714.
- BacteroidIIp_cpd00080 + BacteroidIIp_cpdPG7 -> BacteroidIIp_cpd00009 + BacteroidIIp_cpdPG8 in the cytosol. C16:0-SN-glycerol-3-phosphate acetyltransferase reaction 2, encoded by BacteroidIIp_smc01362.
- BacteroidIIp_cpd11476 + BacteroidIIp_cpdPG8 -> BacteroidIIp_cpd11493 + BacteroidIIp_cpdPG9 in the cytosol. C16:0-SN-glycerol-3-phosphate acetyltransferase (C16:0), encoded by BacteroidIIp_smc00714.
- BacteroidIIp_cpdUS16 + BacteroidIIp_cpdPG8 -> BacteroidIIp_cpd11493 + BacteroidIIp_cpdPG23 in the cytosol. C18:1-SN-glycerol-3-phosphate acetyltransferase (C16:0), encoded by BacteroidIIp_smc02490.
- BacteroidIIp_cpdUS16 + BacteroidIIp_cpdPG8 -> BacteroidIIp_cpd11493 + BacteroidIIp_cpdSL14 in the cytosol. C18:1-SN-glycerol-3-phosphate acetyltransferase (C16:0), encoded by BacteroidIIp_smc00714.
- BacteroidIIp_cpd00080 + BacteroidIIp_cpdPG13 -> BacteroidIIp_cpd00009 + BacteroidIIp_cpdPG14 in the cytosol. C18:1-SN-glycerol-3-phosphate acetyltransferase reaction 2, encoded by BacteroidIIp_smc01362.
- BacteroidIIp_cpdUS12 + BacteroidIIp_cpdPG14 -> BacteroidIIp_cpd11493 + BacteroidIIp_cpdPG15 in the cytosol. C16:1-SN-glycerol-3-phosphate acetyltransferase (C18:1), encoded by BacteroidIIp_smc00714.
- BacteroidIIp_cpd11476 + BacteroidIIp_cpdPG14 -> BacteroidIIp_cpd11493 + BacteroidIIp_cpdPG19 in the cytosol. C16:0-SN-glycerol-3-phosphate acetyltransferase (C18:1), encoded by BacteroidIIp_smc00714.
- BacteroidIIp_cpdUS16 + BacteroidIIp_cpdPG14 -> BacteroidIIp_cpd11493 + BacteroidIIp_cpdPG35 in the cytosol. C18:1-SN-glycerol-3-phosphate acetyltransferase (C18:1), encoded by BacteroidIIp_smc02490.
- BacteroidIIp_cpd00001 [cytosol] + BacteroidIIp_cpd00002 [cytosol] + BacteroidIIp_cpd00264 [extracellular space] -> BacteroidIIp_cpd00067 [cytosol] + BacteroidIIp_cpd00009 [cytosol] + BacteroidIIp_cpd00008 [cytosol] + BacteroidIIp_cpd00264 [cytosol]. Spermidine ABC transport, encoded by BacteroidIIp_smc01652 and BacteroidIIp_smc01653 and BacteroidIIp_smc01654 and BacteroidIIp_smc01655.
- BacteroidIIp_cpd00001 [cytosol] + BacteroidIIp_cpd00002 [cytosol] + BacteroidIIp_cpd00305 [extracellular space] -> BacteroidIIp_cpd00067 [cytosol] + BacteroidIIp_cpd00009 [cytosol] + BacteroidIIp_cpd00008 [cytosol] + BacteroidIIp_cpd00305 [cytosol]. Thiamin ABC transport, encoded by BacteroidIIp_smc03869 and BacteroidIIp_smc03871 and (BacteroidIIp_smc03870 or BacteroidIIp_smc01607).
- BacteroidIIp_cpd00002 + BacteroidIIp_cpd00305 -> BacteroidIIp_cpd00067 + BacteroidIIp_cpd00056 + BacteroidIIp_cpd00018 in the cytosol. ATP thiamin pyrophosphotransferase, encoded by BacteroidIIp_smc03867.
- BacteroidIIp_cpd00001 [cytosol] + BacteroidIIp_cpd00002 [cytosol] + BacteroidIIp_cpd01017 [extracellular space] -> BacteroidIIp_cpd00067 [cytosol] + BacteroidIIp_cpd00009 [cytosol] + BacteroidIIp_cpd00008 [cytosol] + BacteroidIIp_cpd01017 [cytosol]. Dipeptide transport via ABC system cgly, encoded by BacteroidIIp_smc00786 and BacteroidIIp_smc00787 and BacteroidIIp_smc00788 and BacteroidIIp_smc00789 and BacteroidIIp_smc00790.
- BacteroidIIp_cpd00001 [cytosol] + BacteroidIIp_cpd00002 [cytosol] + BacteroidIIp_cpd00066 [extracellular space] -> BacteroidIIp_cpd00067 [cytosol] + BacteroidIIp_cpd00009 [cytosol] + BacteroidIIp_cpd00008 [cytosol] + BacteroidIIp_cpd00066 [cytosol]. L-phenylalanine ABC transport, encoded by BacteroidIIp_smc02118 and BacteroidIIp_smc02119 and BacteroidIIp_smc02120 and BacteroidIIp_smc02121.
- BacteroidIIp_cpd00002 + BacteroidIIp_cpd00066 + BacteroidIIp_cpd11919 -> BacteroidIIp_cpd00012 + BacteroidIIp_cpd00018 + BacteroidIIp_cpd12335 in the cytosol. L-Phenylalanyl-tRNA(Phe) synthetase, encoded by BacteroidIIp_smc00365 and BacteroidIIp_smc00366.
- BacteroidIIp_cpd00001 [cytosol] + BacteroidIIp_cpd00002 [cytosol] + BacteroidIIp_cpd00084 [extracellular space] -> BacteroidIIp_cpd00067 [cytosol] + BacteroidIIp_cpd00009 [cytosol] + BacteroidIIp_cpd00008 [cytosol] + BacteroidIIp_cpd00084 [cytosol]. L-cysteine ABC transport, encoded by BacteroidIIp_smc02118 and BacteroidIIp_smc02119 and BacteroidIIp_smc02120 and BacteroidIIp_smc02121.
- BacteroidIIp_cpd00001 [cytosol] + BacteroidIIp_cpd00002 [cytosol] + BacteroidIIp_cpd00161 [extracellular space] -> BacteroidIIp_cpd00067 [cytosol] + BacteroidIIp_cpd00009 [cytosol] + BacteroidIIp_cpd00008 [cytosol] + BacteroidIIp_cpd00161 [cytosol]. L-threonine ABC transport, encoded by BacteroidIIp_smc02118 and BacteroidIIp_smc02119 and BacteroidIIp_smc02120 and BacteroidIIp_smc02121.